One subsystem of AGORA2 Staphylococcus aureus A5948, a genome-scale metabolic model of Staphylococcus aureus A5948, version 2.01: 21 reactions and 21 genes.

- Citrate ⇌ cis-Aconitate + H2O in the cytosol. aconitase (half-reaction A, Citrate hydro-lyase) (EC 4.2.1.3), encoded by SAGG_RS12435 and unknown gene. MetaNetX MNXR443.
- cis-Aconitate + H2O ⇌ Isocitrate in the cytosol. aconitase (half-reaction B, Isocitrate hydro-lyase) (EC 4.2.1.3), encoded by SAGG_RS12435 and unknown gene. MetaNetX MNXR30609.
- Isocitrate + NAD+ → 2-Oxoglutarate + CO2 + NADH in the cytosol. isocitrate dehydrogenase NAD irreversible, no gene assigned.
- CO2 + Reduced ferredoxin + Succinyl-CoA ⇌ 2-Oxoglutarate + CoA + Oxidized ferredoxin + H+ in the cytosol. 2-oxoglutarate synthase (rev) (EC 1.2.7.3), encoded by 553567.3.2095_14.peg. MetaNetX MNXR84838.
- 2-Oxoglutarate + H+ + Thiamine diphosphate → 3-Carboxy-1-hydroxypropyl-ThPP + CO2 in the cytosol. 2-oxoglutarate dehydrogenase (EC 1.2.4.2), encoded by 553567.3.2251_11.peg or 553567.3.2252_12.peg. MetaNetX MNXR70375.
- 3-Carboxy-1-hydroxypropyl-ThPP + lipoamide ⇌ S-Succinyldihydrolipoamide + Thiamine diphosphate in the cytosol. 3-Carboxy-1-hydroxypropyl-ThPP:lipoamide (EC 1.2.4.2), encoded by 553567.3.2251_11.peg or 553567.3.2252_12.peg. MetaNetX MNXR79613.
- Isocitrate + NADP+ → 2-Oxoglutarate + CO2 + NADPH in the cytosol. Isocitrate Dehydrogenase (NADP) (EC 1.1.1.42), encoded by 553567.3.1283_7.peg.
- Citrate + CoA + H+ ⇌ Acetyl-CoA + H2O + Oxaloacetate in the cytosol. Oxaloacetate synthase, reversible (EC 2.3.3.1, 2.3.3.3, 4.1.3.7), encoded by 553567.3.1282.peg. MetaNetX MNXR1298.
- L-malate + NAD+ ⇌ H+ + NADH + Oxaloacetate in the cytosol. Malate Dehydrogenase (EC 1.1.1.299, 1.1.1.37), encoded by 553567.3.1028_38.peg or 553567.3.1162_38.peg. Rhea 21435; KEGG R00342; MetaNetX MNXR101439.
- ATP + Oxaloacetate → ADP + CO2 + Phosphoenolpyruvate in the cytosol. phosphoenolpyruvate carboxykinase (EC 4.1.1.49), encoded by 553567.3.1837_20.peg.
- FADH2 + Ubiquinone-8 ⇌ FAD + Ubiquinol-8 in the cytosol. succinate dehyrdogenase (EC 1.3.99.1), encoded by (SAGG_RS12910 and SAGG_RS12905) or SAGG_RS12900. MetaNetX MNXR84240.
- Fumarate + Ubiquinol-8 → Ubiquinone-8 + Succinate in the cytosol. fumarate reductase (EC 1.3.99.1), no gene assigned.
- FAD + Succinate ⇌ FADH2 + Fumarate in the cytosol. succinate dehydrogenase (EC 1.3.5.2), encoded by SAGG_RS12910 and SAGG_RS12905 and SAGG_RS12900. MetaNetX MNXR82874.
- Fumarate + H2O ⇌ L-malate in the cytosol. Fumarase (EC 4.2.1.2), encoded by 553567.3.2156_36.peg. Rhea 12463; KEGG R01082; MetaNetX MNXR99705.
- FAD + L-malate → FADH2 + Oxaloacetate in the cytosol. (S)-Malate:FAD oxidoreductase, irreversible, encoded by SAGG_RS11485 or SAGG_RS10310.
- L-malate + Ubiquinone-8 → Oxaloacetate + Ubiquinol-8 in the cytosol. Malate dehydrogenase (ubiquinone 8 as acceptor) (EC 1.1.5.4), encoded by 553567.3.817_40.peg. MetaNetX MNXR69427.
- L-malate + Menaquinone 8 → Menaquinol 8 + Oxaloacetate in the cytosol. Malate dehydrogenase (menaquinone 8 as acceptor) (EC 1.1.5.4), encoded by 553567.3.817_40.peg. MetaNetX MNXR26688.
- Ubiquinone-8 + Succinate → Fumarate + Ubiquinol-8 in the cytosol. succinate dehydrogenase (irreversible) (EC 1.3.5.2), encoded by 553567.3.1337_32.peg or 553567.3.1338_27.peg or 553567.3.1339_28.peg. MetaNetX MNXR69008.
- Menaquinone 8 + Succinate → Fumarate + Menaquinol 8 in the cytosol. succinate dehydrogenase (irreversible) (menaquinone8), encoded by 553567.3.1337_32.peg or 553567.3.1338_27.peg or 553567.3.1339_28.peg.
- ATP + CoA + Succinate ⇌ ADP + phosphate + Succinyl-CoA in the cytosol. succinyl-CoA synthetase (ADP-forming) (EC 6.2.1.5), encoded by 553567.3.2051_21.peg or 553567.3.2052_20.peg. MetaNetX MNXR4958.
- dihydrolipoamide + Succinyl-CoA → S-Succinyldihydrolipoamide + CoA in the cytosol. succinyl-CoA:enzyme N6-(dihydrolipoyl)lysine S-succinyltransferase, irreversible, encoded by 553567.3.2251_11.peg or 553567.3.2252_12.peg.

Genes: 553567.3.2251_11.peg, 553567.3.2252_12.peg, SAGG_RS12435, 553567.3.2156_36.peg, 553567.3.1283_7.peg, SAGG_RS11485, SAGG_RS10310, 553567.3.1028_38.peg, 553567.3.1162_38.peg, 553567.3.817_40.peg, 553567.3.1282.peg, 553567.3.2095_14.peg, 553567.3.1837_20.peg, SAGG_RS12910, SAGG_RS12905, SAGG_RS12900, 553567.3.1337_32.peg, 553567.3.1338_27.peg, 553567.3.1339_28.peg, 553567.3.2051_21.peg, 553567.3.2052_20.peg

Subsystem: Citric acid cycle